BPE_RA4 (Devlin-Moyer/macaw): Glycolysis / Gluconeogenesis
Organism: an organism or community that the file does not name
23 reactions and 51 genes.

1. ATP:pyruvate 2-O-phosphotransferase, EC 2.7.1.40
   ATP + Pyruvate <=> ADP + Phosphoenolpyruvate  (system)
   Genes: BP3333

2. 2-phospho-D-glycerate hydro-lyase (phosphoenolpyruvate-forming), EC 4.2.1.11
   2-Phospho-D-glycerate <=> H2O + Phosphoenolpyruvate  (system)
   Genes: BP2386

3. ethanol:NAD+ oxidoreductase, EC 1.1.1.1, 1.1.1.71
   NAD+ + Ethanol <=> NADH + H+ + Acetaldehyde  (system)
   Genes: BP3751 or BP2864 or BP0777 or BP2601 or BP3708 or BP0800 or BP2283 or BP2820

4. Acetaldehyde:NAD+ oxidoreductase, EC 1.2.1.3, 1.2.1.5
   H2O + NAD+ + Acetaldehyde <=> NADH + Acetate + H+  (system)
   Genes: BP0465 or BP0207 or BP0919

5. Acetate:CoA ligase (ADP-forming), EC 6.2.1.13
   ATP + CoA + Acetate <=> ADP + Orthophosphate + Acetyl-CoA  (system)
   Genes: BP0661 or BP0672 or BP1933 or BP1350 or BP2977

6. Acetate:CoA ligase (AMP-forming), EC 6.2.1.1
   ATP + CoA + Acetate <=> Diphosphate + AMP + Acetyl-CoA  (system)
   Genes: BP2409 or BP2377

7. acetyl-CoA:enzyme N6-(dihydrolipoyl)lysine S-acetyltransferase, EC 2.3.1.12
   Acetyl-CoA + Enzyme N6-(dihydrolipoyl)lysine <=> CoA + [Dihydrolipoyllysine-residue acetyltransferase] S-acetyldihydrolipoyllysine  (system)
   Genes: BP0994

8. 2-(alpha-Hydroxyethyl)thiamine diphosphate:lipoamide, EC 1.2.4.1
   2-(alpha-Hydroxyethyl)thiamine diphosphate + Enzyme N6-(lipoyl)lysine <=> Thiamin diphosphate + [Dihydrolipoyllysine-residue acetyltransferase] S-acetyldihydrolipoyllysine  (system)
   Genes: BP0629 or BP0628 or BP0993 or BP1121

9. pyruvate:thiamin diphosphate acetaldehydetransferase (decarboxylating), EC 1.2.4.1, 2.2.1.6, 4.1.1.1
   Pyruvate + Thiamin diphosphate <=> CO2 + 2-(alpha-Hydroxyethyl)thiamine diphosphate  (system)
   Genes: BP0789 or BP0467 or BP0784 or BP3453 or BP0773 or BP1538 or BP0860 or BP1860 or BP1535 or BP0629 or BP0628 or BP0993 or BP1121 or BP0790

10. Acetaldehyde:NADP+ oxidoreductase, EC 1.2.1.4, 1.2.1.5, 1.2.1.-
   H2O + NADP+ + Acetaldehyde <=> NADPH + Acetate + H+  (system)
   Genes: BP2157

11. alpha-D-Glucose 1-phosphate 1,6-phosphomutase, EC 5.4.2.2, 5.4.2.5
   D-Glucose 1-phosphate <=> alpha-D-Glucose 6-phosphate  (system)
   Genes: BP3141 or BP1970

12. alpha-D-Glucose 6-phosphate ketol-isomerase, EC 5.1.3.15, 5.3.1.9
   alpha-D-Glucose 6-phosphate <=> beta-D-Glucose 6-phosphate  (system)
   Genes: BP3142 or BP1971

13. beta-D-Glucose 6-phosphate ketol-isomerase, EC 5.3.1.9
   beta-D-Glucose 6-phosphate <=> beta-D-Fructose 6-phosphate  (system)
   Genes: BP3142 or BP1971

14. alpha-D-Glucose 6-phosphate ketol-isomerase, EC 5.3.1.9
   alpha-D-Glucose 6-phosphate <=> beta-D-Fructose 6-phosphate  (system)
   Genes: BP3142 or BP1971

15. beta-D-Fructose 1,6-bisphosphate 1-phosphohydrolase, EC 3.1.3.11
   H2O + beta-D-Fructose 1,6-bisphosphate <=> Orthophosphate + beta-D-Fructose 6-phosphate  (system)
   Genes: BP0868

16. beta-D-fructose-1,6-bisphosphate D-glyceraldehyde-3-phosphate-lyase (glycerone-phosphate-forming), EC 4.1.2.13
   beta-D-Fructose 1,6-bisphosphate <=> Glycerone phosphate + D-Glyceraldehyde 3-phosphate  (system)
   Genes: BP1519

17. D-glyceraldehyde-3-phosphate aldose-ketose-isomerase, EC 5.3.1.1
   D-Glyceraldehyde 3-phosphate <=> Glycerone phosphate  (system)
   Genes: BP0801

18. D-glyceraldehyde 3-phosphate:NADP+ oxidoreductase, EC 1.2.1.9, 1.2.1.90
   H2O + NADP+ + D-Glyceraldehyde 3-phosphate <=> NADPH + H+ + 3-Phospho-D-glycerate  (system)
   Genes: BP0919

19. ATP:3-phospho-D-glycerate 1-phosphotransferase, EC 2.7.2.3
   ATP + 3-Phospho-D-glycerate <=> ADP + 3-Phospho-D-glyceroyl phosphate  (system)
   Genes: BP1001

20. D-glyceraldehyde-3-phosphate:NAD+ oxidoreductase (phosphorylating), EC 1.2.1.12, 1.2.1.59
   NAD+ + Orthophosphate + D-Glyceraldehyde 3-phosphate <=> NADH + H+ + 3-Phospho-D-glyceroyl phosphate  (system)
   Genes: BP1000

21. D-phosphoglycerate 2,3-phosphomutase, EC 5.4.2.11, 5.4.2.12
   2-Phospho-D-glycerate <=> 3-Phospho-D-glycerate  (system)
   Genes: BP0607 or BP1455

22. D-glyceraldehyde-3-phosphate:NAD+ oxidoreductase, EC 1.2.1.90
   H2O + NAD+ + D-Glyceraldehyde 3-phosphate <=> NADH + H+ + 3-Phospho-D-glycerate  (system)
   Genes: BP0919

23. enzyme N6-(dihydrolipoyl)lysine:NAD+ oxidoreductase, EC 1.8.1.4
   NAD+ + Enzyme N6-(dihydrolipoyl)lysine <=> NADH + H+ + Enzyme N6-(lipoyl)lysine  (system)
   Genes: BP1126 or BP0618 or BP0995 or BP1729